Pathway: Pyruvate metabolism - Chlamydia trachomatis D-LC
KEGG pathway ctf00620
Organism: Chlamydia trachomatis D-LC (Prokaryotes > Bacteria > Chlamydiota > Chlamydia)
Genes are placed on KEGG's reference pathway by orthology. The organism may not use every step.
Class: Metabolism > Carbohydrate metabolism

Pyruvate oxidation, pyruvate => acetyl-CoA (module M00307, complete in this genome)
1) Pyruvate + Thiamin diphosphate => 2-(alpha-Hydroxyethyl)thiamine diphosphate. Pyruvate + Thiamin diphosphate <=> 2-(alpha-Hydroxyethyl)thiamine diphosphate + CO2 (R00014, EC 1.2.4.1). Catalysed by pyruvate dehydrogenase E1 component subunit alpha: pdhA (CTDLC_0245); pyruvate dehydrogenase E1 component subunit beta: pdhB (CTDLC_0246).
2) 2-(alpha-Hydroxyethyl)thiamine diphosphate + Enzyme N6-(lipoyl)lysine <=> [Dihydrolipoyllysine-residue acetyltransferase] S-acetyldihydrolipoyllysine + Thiamin diphosphate (R03270, EC 1.2.4.1). Catalysed by pyruvate dehydrogenase E1 component subunit alpha: pdhA; pyruvate dehydrogenase E1 component subunit beta: pdhB.
3) [Dihydrolipoyllysine-residue acetyltransferase] S-acetyldihydrolipoyllysine <=> Acetyl-CoA + Enzyme N6-(dihydrolipoyl)lysine. Acetyl-CoA + Enzyme N6-(dihydrolipoyl)lysine <=> CoA + [Dihydrolipoyllysine-residue acetyltransferase] S-acetyldihydrolipoyllysine (R02569, EC 2.3.1.12). Catalysed by pyruvate dehydrogenase E2 component (dihydrolipoyllysine-residue acetyltransferase): pdhC (CTDLC_0247).
* Alternative to steps 1-3: Pyruvate => Acetyl-CoA. Pyruvate + CoA + NAD+ <=> Acetyl-CoA + CO2 + NADH + H+ (R00209, EC 1.2.1.104). Catalysed by pyruvate dehydrogenase E1 component subunit alpha: pdhA; pyruvate dehydrogenase E1 component subunit beta: pdhB; dihydrolipoyl dehydrogenase: lpdA (CTDLC_0557); pyruvate dehydrogenase E2 component (dihydrolipoyllysine-residue acetyltransferase): pdhC.
4) Enzyme N6-(dihydrolipoyl)lysine <=> Enzyme N6-(lipoyl)lysine. Enzyme N6-(dihydrolipoyl)lysine + NAD+ <=> Enzyme N6-(lipoyl)lysine + NADH + H+ (R07618, EC 1.8.1.4). Catalysed by dihydrolipoyl dehydrogenase: lpdA.

Further reactions
* Oxaloacetate <=> (S)-Malate. (S)-Malate + NAD+ <=> Oxaloacetate + NADH + H+ (R00342, EC 1.1.1.37). Catalysed by malate dehydrogenase: mdhC (CTDLC_0376).
* Phosphoenolpyruvate => Pyruvate. ATP + Pyruvate <=> ADP + Phosphoenolpyruvate (R00200, EC 2.7.1.40). Catalysed by pyruvate kinase: pykF (CTDLC_0332).
* Acetyl-CoA => Malonyl-CoA. ATP + Acetyl-CoA + HCO3- <=> ADP + Orthophosphate + Malonyl-CoA (R00742, EC 6.4.1.2). Catalysed by acetyl-CoA carboxylase, biotin carboxylase subunit: accC (CTDLC_0124); acetyl-CoA carboxylase carboxyl transferase subunit alpha: accA (CTDLC_0265); acetyl-CoA carboxylase carboxyl transferase subunit beta: accD (CTDLC_0293); acetyl-CoA carboxylase biotin carboxyl carrier protein: accB (CTDLC_0123).
* Phosphoenolpyruvate => Pyruvate. Nucleoside triphosphate + Pyruvate <=> NDP + Phosphoenolpyruvate (R02320, EC 2.7.1.40). Catalysed by pyruvate kinase: pykF.
* Oxaloacetate <=> Phosphoenolpyruvate. GTP + Oxaloacetate <=> GDP + Phosphoenolpyruvate + CO2 (R00431, EC 4.1.1.32). Catalysed by phosphoenolpyruvate carboxykinase (GTP): pckA (CTDLC_0710).
* Oxaloacetate <=> Phosphoenolpyruvate. ITP + Oxaloacetate <=> IDP + Phosphoenolpyruvate + CO2 (R00726, EC 4.1.1.32). Catalysed by phosphoenolpyruvate carboxykinase (GTP): pckA.
* (S)-Malate <=> Fumarate. (S)-Malate <=> Fumarate + H2O (R01082, EC 4.2.1.2). Catalysed by fumarate hydratase, class II: fumC (CTDLC_0855).

Compounds on the reference map, across all species
Pyruvate; Acetyl-CoA; Acetate; Oxaloacetate; Succinate; Formate; Thiamin diphosphate; Phosphoenolpyruvate; Malonyl-CoA; Acetaldehyde; Fumarate; (S)-Malate; (S)-Lactate; Acetyl phosphate; (R)-Lactate; Acetoacetyl-CoA; (S)-Lactaldehyde; Ethanol; Methylglyoxal; (R)-Lactaldehyde; (R)-2-Hydroxybutane-1,2,4-tricarboxylate; (R)-2-Ethylmalate; alpha-Isopropylmalate; Acetylenedicarboxylate; (R)-S-Lactoylglutathione; 2-Hydroxyethylenedicarboxylate; 2-(alpha-Hydroxyethyl)thiamine diphosphate; Acetyl adenylate; 2-Propylmalate; Enzyme N6-(lipoyl)lysine; Enzyme N6-(dihydrolipoyl)lysine; [Dihydrolipoyllysine-residue acetyltransferase] S-acetyldihydrolipoyllysine

Modules complete in this genome
* Pyruvate oxidation, pyruvate => acetyl-CoA (M00307)

Related pathways
* Glycolysis / Gluconeogenesis; Citrate cycle (TCA cycle); Fatty acid biosynthesis; Alanine, aspartate and glutamate metabolism; Glycine, serine and threonine metabolism; Lysine biosynthesis; Glyoxylate and dicarboxylate metabolism; Propanoate metabolism; Nicotinate and nicotinamide metabolism
